# Cardiolipin Biosynthesis CL(10:0/15:0/25:0/25:0) (SMP0177954)

Organism: Homo sapiens
Category: Metabolite Pathway / Metabolic

## Description
Cardiolipin (CL) is an important component of the inner mitochondrial membrane where it constitutes about 20% of the total lipid composition. It is essential for the optimal function of numerous enzymes that are involved in mitochondrial energy metabolism (Wikipedia). Cardiolipin biosynthesis occurs mainly in the mitochondria, but there also exists an alternative synthesis route for CDP-diacylglycerol that takes place in the endoplasmic reticulum. This second route may supplement this pathway. All membrane-localized enzymes are coloured dark green in the image. First, dihydroxyacetone phosphate (or glycerone phosphate) from glycolysis is used by the cytosolic enzyme glycerol-3-phosphate dehydrogenase [NAD(+)] to synthesize sn-glycerol 3-phosphate. Second, the mitochondrial outer membrane enzyme glycerol-3-phosphate acyltransferase esterifies an acyl-group to the sn-1 position of sn-glycerol 3-phosphate to form 1-acyl-sn-glycerol 3-phosphate (lysophosphatidic acid or LPA). Third, the enzyme 1-acyl-sn-glycerol-3-phosphate acyltransferase converts LPA into phosphatidic acid (PA or 1,2-diacyl-sn-glycerol 3-phosphate) by esterifying an acyl-group to the sn-2 position of the glycerol backbone. PA is then transferred to the inner mitochondrial membrane to continue cardiolipin synthesis. Fourth, magnesium-dependent phosphatidate cytidylyltransferase catalyzes the conversion of PA into CDP-diacylglycerol. Fifth, CDP-diacylglycerol--glycerol-3-phosphate 3-phosphatidyltransferase synthesizes phosphatidylglycerophosphate (PGP). Sixth, phosphatidylglycerophosphatase and protein-tyrosine phosphatase dephosphorylates PGP to form phosphatidylglycerol (PG). Last, cardiolipin synthase catalyzes the synthesis of cardiolipin by transferring a phosphatidyl group from a second CDP-diacylglycerol to PG. It requires a divalent metal cation cofactor.

## Proteins
Glycerol-3-phosphate dehydrogenase [NAD(+)], cytoplasmic (GPD1, P21695); 1-Acyl-sn-glycerol-3-phosphate acyltransferase epsilon (AGPAT5, Q9NUQ2); Phosphatidate cytidylyltransferase 2 (CDS2, O95674); CDP-diacylglycerol--glycerol-3-phosphate 3-phosphatidyltransferase, mitochondrial (PGS1, Q32NB8); Phosphatidylglycerophosphatase and protein-tyrosine phosphatase 1 (PTPMT1, Q8WUK0); Cardiolipin synthase (CRLS1, Q9UJA2); Glycerol-3-phosphate acyltransferase

## Genes in the diagram
GPAM

## Metabolites
CDP-DG(10:0/15:0); CDP-DG(25:0/25:0); Coenzyme A; Cytidine monophosphate; Cytidine triphosphate; Decanoyl-CoA; Dihydroxyacetone phosphate; Glycerol 3-phosphate; Hydrogen Ion; LysoPA(10:0/0:0); NAD; NADH; PA(10:0/15:0); Pentadecanoyl-CoA; PG(16:0/16:0); PGP(10:0/15:0); Phosphate; Pyrophosphate; Water

## Reactions among these elements
1. Dihydroxyacetone phosphate + NADH => Glycerol 3-phosphate + NAD; catalyst: Glycerol-3-phosphate dehydrogenase [NAD(+)], cytoplasmic (GPD1)
2. Decanoyl-CoA + Glycerol 3-phosphate => Coenzyme A + LysoPA(10:0/0:0); catalyst: Glycerol-3-phosphate acyltransferase (GPAM), glycerol-3-phosphate acyltransferase
3. LysoPA(10:0/0:0) + Pentadecanoyl-CoA => Coenzyme A + PA(10:0/15:0); catalyst: 1-Acyl-sn-glycerol-3-phosphate acyltransferase epsilon

## References
PMID 16678169, PMID 21173190, PMID 22409430, PMID 18238778, PMID 16460752, PMID 24549054, PMID 7772607, PMID 14702039, PMID 17974005